Pentose phosphate pathway in Pseudomonas aeruginosa
Subsystem of Pseudomonas_aeruginosa_BLD18_SEED_model (liaochen1988/Source_code_for_Pseudomonas_Metabolomics_Paper), a genome-scale metabolic model of Pseudomonas aeruginosa. It holds 14 reactions and 19 genes.
The model file names no subsystems; reactions are grouped by the subsystem or pathway that their identifiers have in BiGG, VMH, KEGG or MetaCyc, so a group may be only a fragment of its pathway.

1. ATP:D-ribose 5-phosphotransferase (rxn00772_c0), EC 2.7.1.15
   ATP + D-Ribose ⇌ ADP + H+ + ribose-5-phosphate  (cytosol_0)
   Genes: fig|287.6643.peg.3675

2. ATP D ribose 5 phosphate diphosphotransferase (rxn00770_c0), EC 2.7.6.1
   ATP + ribose-5-phosphate ⇌ AMP + H+ + PRPP  (cytosol_0)
   Genes: fig|287.6643.peg.5569

3. Sedoheptulose 7 phosphate D glyceraldehyde 3 phosphate glycolaldehyde transferase (rxn01200_c0), EC 2.2.1.1
   Glyceraldehyde3-phosphate + Sedoheptulose7-phosphate ⇌ ribose-5-phosphate + D-Xylulose5-phosphate  (cytosol_0)
   Genes: fig|287.6643.peg.621

4. D-Ribulose-5-phosphate 3-epimerase (rxn01116_c0), EC 5.1.3.1
   D-Ribulose5-phosphate ⇌ D-Xylulose5-phosphate  (cytosol_0)
   Genes: fig|287.6643.peg.681 or fig|287.6643.peg.6167

5. D Xylulose 5 phosphate D glyceraldehyde 3 phosphate lyase adding phosphate acetyl phosphate forming (rxn01187_c0), EC 4.1.2.22, 4.1.2.9
   Phosphate + D-Xylulose5-phosphate → H2O + Glyceraldehyde3-phosphate + Acetylphosphate  (cytosol_0)
   Genes: fig|287.6643.peg.1475 or fig|287.6643.peg.2371

6. 2 dehydro 3 deoxy D gluconate 6 phosphate D glyceraldehyde 3 phosphate lyase (rxn03884_c0), EC 4.1.2.-, 4.1.2.14
   2-Keto-3-deoxy-6-phosphogluconate ⇌ Pyruvate + Glyceraldehyde3-phosphate  (cytosol_0)
   Genes: (fig|287.6643.peg.1931 or fig|287.6643.peg.1975) and (fig|287.6643.peg.1975 or fig|287.6643.peg.1931)

7. sedoheptulose 7 phosphate D glyceraldehyde 3 phosphate glyceronetransferase (rxn01333_c0), EC 2.2.1.2
   Glyceraldehyde3-phosphate + Sedoheptulose7-phosphate ⇌ D-fructose-6-phosphate + D-Erythrose4-phosphate  (cytosol_0)
   Genes: fig|287.6643.peg.2506

8. ATP R glycerate 2 phosphotransferase (rxn08647_c0), EC 2.7.1.-, 2.7.1.165, 2.7.1.31
   ATP + Glycerate ⇌ ADP + H+ + 2-Phospho-D-glycerate  (cytosol_0)
   Genes: fig|287.6643.peg.6566

9. Deoxyribokinase (rxn01987_c0), EC 2.7.1.15
   ADP + H+ + deoxyribose-5-phosphate ⇌ ATP + Thyminose  (cytosol_0)
   Genes: fig|287.6643.peg.3675

10. D-Gluconate:(acceptor) 2-oxidoreductase (rxn01279_c0), EC 1.1.99.3
   FAD + H+ + GLCN ⇌ 2-Dehydro-D-gluconate + FADH2  (cytosol_0)
   Genes: fig|287.6643.peg.3291 or fig|287.6643.peg.3292 or fig|287.6643.peg.3290

11. ATP:D-Gluconate 6-phosphotransferase (rxn01275_c0), EC 2.7.1.12
   ATP + GLCN ⇌ ADP + H+ + 6-Phospho-D-gluconate  (cytosol_0)
   Genes: fig|287.6643.peg.3233 or fig|287.6643.peg.3233

12. 6 Phospho D gluconate hydro lyase2 dehydro 3 deoxy 6 phospho D gluconate forming (rxn01477_c0), EC 4.2.1.12
   6-Phospho-D-gluconate → H2O + 2-Keto-3-deoxy-6-phosphogluconate  (cytosol_0)
   Genes: fig|287.6643.peg.1917

13. beta-D-Glucose-6-phosphate:NADP+ 1-oxoreductase (rxn01975_c0), EC 1.1.1.49
   NADP + beta-D-Glucose 6-phosphate ⇌ NADPH + H+ + 6-phospho-D-glucono-1-5-lactone  (cytosol_0)
   Genes: fig|287.6643.peg.6486 or fig|287.6643.peg.1929

14. 6-Phospho-D-glucono-1,5-lactone lactonohydrolase (rxn01476_c0), EC 3.1.1.31
   H2O + 6-phospho-D-glucono-1-5-lactone → H+ + 6-Phospho-D-gluconate  (cytosol_0)
   Genes: fig|287.6643.peg.1930